Pathway: Mismatch repair - Shewanella baltica OS117
KEGG pathway sbs03430
Organism: Shewanella baltica OS117 (Prokaryotes > Bacteria > other Gammaproteobacteria > Shewanella)
The steps and any description are KEGG's general ones. This genome's genes are matched to them by orthology.
Only part of this genome's gene assignments is listed here.
Class: Genetic Information Processing > Replication and repair

Genes:
* Sbal117_1808: Exodeoxyribonuclease I [K01141; EC 3.1.11.1]
* Sbal117_2785: DNA ligase (NAD(+)) [K01972; EC 6.5.1.2]
* Sbal117_1574: DNA polymerase III, alpha subunit [K02337; EC 2.7.7.7]
* Sbal117_0003: DNA polymerase III, beta subunit [K02338; EC 2.7.7.7]
* Sbal117_3251: DNA polymerase III chi subunit HolC [K02339; EC 2.7.7.7]
* Sbal117_3408: DNA polymerase III, delta subunit [K02340; EC 2.7.7.7]
* Sbal117_2594: DNA polymerase III, delta prime subunit [K02341; EC 2.7.7.7]
* Sbal117_2117: DNA polymerase III, epsilon subunit [K02342; EC 2.7.7.7]
* Sbal117_2486: DNA polymerase III, epsilon subunit [K02342; EC 2.7.7.7]
* Sbal117_2773: Exonuclease RNase T and DNA polymerase III [K02342; EC 2.7.7.7]
* Sbal117_2711: DNA polymerase III, subunits gamma and tau [K02343; EC 2.7.7.7]
* Sbal117_3125: exodeoxyribonuclease VII, large subunit [K03601; EC 3.1.11.6]
* Sbal117_1466: Exodeoxyribonuclease 7 small subunit [K03602; EC 3.1.11.6]
* Sbal117_0545: DNA helicase II [K03657; EC 5.6.2.4]
* Sbal117_4548: UvrD/REP helicase [K03657; EC 5.6.2.4]
* Sbal117_4266: DNA adenine methylase [K06223; EC 2.1.1.72]
* Sbal117_0941: single-stranded-DNA-specific exonuclease RecJ [K07462; EC 3.1.-.-]
